Cobalamin transport and metabolism - Haloquadratum walsbyi DSM 16790
KEGG pathway hwa04980
Organism: Haloquadratum walsbyi DSM 16790 (Prokaryotes > Archaea > Methanobacteriota > Haloquadratum)
Derived from the reference map by orthology, which does not show that the pathway is active here.
Class: Organismal Systems > Digestive system

Interactions and regulation (reference wiring, genes placed by orthology):
* pduO activates Cob(II)alamin by binding.
* Cobamide coenzyme binds ygfD.

Genes:
* pduO (HQ_2299A): ATP:cob(I)alamin adenosyltransferase [K00798; EC 2.5.1.17]
* ygfD (HQ_2300A): YgfD family GTPase [K07588; EC 3.6.5.-]
